One subsystem of 1258.0 (lanl/friendlyNets), a genome-scale metabolic model of Peptoniphilus asaccharolyticus: 13 reactions and 7 genes.
The model file names no subsystems; reactions are grouped by the subsystem or pathway that their identifiers have in BiGG, VMH, KEGG or MetaCyc, so a group may be only a fragment of its pathway.

reaction | equation | compartment | EC | gene rule | PMID
L-aspartate-4-semialdehyde hydro-lyase [adding pyruvate and cyclizing; (2S,4S)-4-hydroxy-2,3,4,5-tetrahydrodipicolinate-forming] | Pyruvate + L-Aspartate4-semialdehyde <-> (2S,4S)-4-Hydroxy-2,3,4,5-tetrahydrodipicolinate + H2O + H+ | cytosol | 4.3.3.7 | MBL7574767.1 | -
2,3,4,5-tetrahydrodipicolinate:NADP+ 4-oxidoreductase | H2O + NADP + tetrahydrodipicolinate <-> NADPH + H+ + (2S,4S)-4-Hydroxy-2,3,4,5-tetrahydrodipicolinate | cytosol | - | MBL7574768.1 | -
2,3,4,5-tetrahydrodipicolinate:NAD+ 4-oxidoreductase | H2O + NAD + tetrahydrodipicolinate <-> NADH + H+ + (2S,4S)-4-Hydroxy-2,3,4,5-tetrahydrodipicolinate | cytosol | 1.17.1.8 | MBL7574768.1 | -
N6-Acetyl-LL-2,6-diaminoheptanedioate amidohydrolase | N-acetyl-LL-2,6-diaminopimelate + H2O <-> LL-2,6-Diaminopimelate + Acetate | cytosol | 3.5.1.47 | MBL7575248.1 | -
LL-2,6-Diaminoheptanedioate 2-epimerase | LL-2,6-Diaminopimelate -> meso-2,6-Diaminopimelate | cytosol | 5.1.1.7 | - | -
UDP-N-acetylmuramoyl-L-alanyl-D-glutamate:(L)-meso-2,6-diaminoheptanedioate gamma-ligase (ADP-forming) | meso-2,6-Diaminopimelate + UDP-N-acetylmuramoyl-L-alanyl-D-glutamate + ATP -> ADP + Phosphate + H+ + UDP-N-acetylmuramoyl-L-alanyl-D-gamma-glutamyl-meso-2-6-diaminopimelate | cytosol | 6.3.2.13 | MBL7575125.1 | -
UDP-N-acetylmuramoyl-L-alanyl-D-glutamyl-meso-2,6-diaminoheptanedioate:D-alanyl-D-alanine ligase(ADP-forming) | ATP + Ala-Ala + UDP-N-acetylmuramoyl-L-alanyl-D-gamma-glutamyl-meso-2-6-diaminopimelate -> ADP + Phosphate + H+ + UDP-N-acetylmuramoyl-L-alanyl-D-glutamyl-6-carboxy-L-lysyl-D-alanyl- D-alanine | cytosol | 6.3.2.10, 6.3.2.15 | MBL7575777.1 | -
meso-2,6-diaminoheptanedioate:NADP+ oxidoreductase (deaminating) | H2O + NADP + meso-2,6-Diaminopimelate <-> L-2-Amino-6-oxopimelate + NADPH + NH3 + H+ | cytosol | 1.4.1.16 | MBL7574769.1 | -
rxn03012 | L-2-Amino-6-oxopimelate -> H2O + H+ + tetrahydrodipicolinate | cytosol | 3.5.99.- | - | -
2,3,4,5-Tetrahydrodipicolinate:NADP+ oxidoreductase | tetrahydrodipicolinate + NADP <-> NADPH + H+ + Dihydrodipicolinate | cytosol | 1.3.1.26 | MBL7574768.1 | -
Acetyl-CoA:L-2,3,4,5-tetrahydrodipicolinate N2-acetyltransferase | H2O + Acetyl-CoA + tetrahydrodipicolinate -> CoA + L-2-Acetamido-6-oxopimelate | cytosol | 2.3.1.89 | - | -
Acetyl-L,L-diaminopimelate aminotransferase | L-2-Acetamido-6-oxopimelate + L-Glutamate -> 2-Oxoglutarate + N-acetyl-LL-2,6-diaminopimelate | cytosol | 2.6.1.- | - | -
meso-2,6-diaminoheptanedioate carboxy-lyase (L-lysine-forming) | H+ + meso-2,6-Diaminopimelate -> CO2 + L-Lysine | cytosol | 4.1.1.20 | MBL7575905.1 | -

Genes: MBL7575248.1, MBL7575125.1, MBL7574769.1, MBL7575905.1, MBL7575777.1, MBL7574768.1, MBL7574767.1

Subsystem: Lysine biosynthesis